Cardiolipin Biosynthesis CL(16:0/16:0/18:2(9Z,12Z)/20:4(5Z,8Z,11Z,14Z)) (SMP0027010, PW027887)

Organism: Homo sapiens
Category: Metabolite Pathway / Metabolic

Summary:
Cardiolipin (CL) is an important component of the inner mitochondrial membrane where it constitutes about 20% of the total lipid composition. It is essential for the optimal function of numerous enzymes that are involved in mitochondrial energy metabolism. (Wikipedia) Cardiolipin biosynthesis occurs mainly in the mitochondria, but there also exists an alternative synthesis route for CDP-diacylglycerol that takes place in the endoplasmic reticulum. This second route may supplement this pathway. All membrane-localized enzymes are coloured dark green in the image. First, dihydroxyacetone phosphate (or glycerone phosphate) from glycolysis is used by the cytosolic enzyme glycerol-3-phosphate dehydrogenase [NAD(+)] to synthesize sn-glycerol 3-phosphate. Second, the mitochondrial outer membrane enzyme glycerol-3-phosphate acyltransferase esterifies an acyl-group to the sn-1 position of sn-glycerol 3-phosphate to form 1-acyl-sn-glycerol 3-phosphate (lysophosphatidic acid or LPA). Third, the enzyme 1-acyl-sn-glycerol-3-phosphate acyltransferase converts LPA into phosphatidic acid (PA or 1,2-diacyl-sn-glycerol 3-phosphate) by esterifying an acyl-group to the sn-2 position of the glycerol backbone. PA is then transferred to the inner mitochondrial membrane to continue cardiolipin synthesis. Fourth, magnesium-dependent phosphatidate cytidylyltransferase catalyzes the conversion of PA into CDP-diacylglycerol. Fifth, CDP-diacylglycerol--glycerol-3-phosphate 3-phosphatidyltransferase synthesizes phosphatidylglycerophosphate (PGP). Sixth, phosphatidylglycerophosphatase and protein-tyrosine phosphatase dephosphorylates PGP to form phosphatidylglycerol (PG). Last, cardiolipin synthase catalyzes the synthesis of cardiolipin by transferring a phosphatidyl group from a second CDP-diacylglycerol to PG. It requires a divalent metal cation cofactor.

Reactions and transport:
1. NADH + Dihydroxyacetone phosphate + Hydrogen Ion => NAD + Glycerol 3-phosphate; enzyme: Glycerol-3-phosphate dehydrogenase [NAD(+)], cytoplasmic (GPD1)
2. Palmityl-CoA + Glycerol 3-phosphate => Coenzyme A + LPA(16:0/0:0); enzyme: Glycerol-3-phosphate acyltransferase 1, mitochondrial (GPAM)
3. Palmityl-CoA + LPA(16:0/0:0) => Coenzyme A + PA(16:0/16:0); enzyme: 1-acyl-sn-glycerol-3-phosphate acyltransferase epsilon (AGPAT5)
4. Cytidine triphosphate + PA(16:0/16:0) => Pyrophosphate + CDP-DG(16:0/16:0); enzyme: Phosphatidate cytidylyltransferase 2 (CDS2); EC 2.7.7.41
5. Glycerol 3-phosphate + CDP-DG(16:0/16:0) => Cytidine monophosphate + PGP(16:0/16:0); enzyme: CDP-diacylglycerol--glycerol-3-phosphate 3-phosphatidyltransferase, mitochondrial (PGS1); EC 2.7.8.5
6. Water + PGP(16:0/16:0) => PG(16:0/16:0) + Phosphate; enzyme: Phosphatidylglycerophosphatase and protein-tyrosine phosphatase 1 (PTPMT1)
7. PG(16:0/16:0) + CDP-DG(18:2(9Z,12Z)/20:4(5Z,8Z,11Z,14Z)) => Cytidine monophosphate + CL(16:0/16:0/18:2(9Z,12Z)/20:4(5Z,8Z,11Z,14Z)); enzyme: Cardiolipin synthase (CRLS1)

Linked pathways:
Glycolysis via Dihydroxyacetone phosphate

Proteins:
Phosphatidate cytidylyltransferase 2 (CDS2, O95674); Cardiolipin synthase (CRLS1, Q9UJA2); CDP-diacylglycerol--glycerol-3-phosphate 3-phosphatidyltransferase, mitochondrial (PGS1, Q32NB8); Glycerol-3-phosphate acyltransferase 1, mitochondrial (GPAM, Q9HCL2); Glycerol-3-phosphate dehydrogenase [NAD(+)], cytoplasmic (GPD1, P21695); Phosphatidylglycerophosphatase and protein-tyrosine phosphatase 1 (PTPMT1, Q8WUK0); 1-acyl-sn-glycerol-3-phosphate acyltransferase epsilon (AGPAT5, Q9NUQ2)

Metabolites:
CDP-DG(16:0/16:0); CDP-DG(18:2(9Z,12Z)/20:4(5Z,8Z,11Z,14Z)); CL(16:0/16:0/18:2(9Z,12Z)/20:4(5Z,8Z,11Z,14Z)); Coenzyme A; Cytidine monophosphate; Cytidine triphosphate; Dihydroxyacetone phosphate; Glycerol 3-phosphate; Hydrogen Ion; LPA(16:0/0:0); NAD; NADH; PA(16:0/16:0); PG(16:0/16:0); PGP(16:0/16:0); Palmityl-CoA; Phosphate; Pyrophosphate; Water

References:
PMID 16678169, PMID 21173190, PMID 22409430, PMID 18238778, PMID 16460752, PMID 24549054, PMID 7772607, PMID 14702039, PMID 17974005